Terpenoid backbone biosynthesis in Myroides odoratimimus CCUG 12901
Subsystem of AGORA2 Myroides odoratimimus CCUG 12901, a genome-scale metabolic model of Myroides odoratimimus CCUG 12901, version 2.01. It holds 9 reactions and 1 gene.
Reactions are grouped by the subsystem they have in other AGORA2 strains.

1. 1-deoxy-D-xylulose 5-phosphate synthase, EC 4.1.3.37
   Glyceraldehyde 3-phosphate + H+ + Pyruvate → CO2 + 1-deoxy-D-xylulose 5-phosphate  (cytoplasm)
   Genes: HMPREF9714_RS03075

2. 1-deoxy-D-xylulose reductoisomerase, EC 1.1.1.267
   1-deoxy-D-xylulose 5-phosphate + H+ + NADPH → 2-C-methyl-D-erythritol 4-phosphate + NADP+  (cytoplasm)

3. 2-C-methyl-D-erythritol 4-phosphate cytidylyltransferase, EC 2.7.7.60
   2-C-methyl-D-erythritol 4-phosphate + CTP + H+ → 4-(cytidine 5-diphospho)-2-C-methyl-D-erythritol + Diphosphate  (cytoplasm)

4. 4-(cytidine 5-diphospho)-2-C-methyl-D-erythritol kinase, EC 2.7.1.148
   4-(cytidine 5-diphospho)-2-C-methyl-D-erythritol + ATP → 2-phospho-4-(cytidine 5-diphospho)-2-C-methyl-D-erythritol + ADP + H+  (cytoplasm)

5. 2-C-methyl-D-erythritol 2,4-cyclodiphosphate synthase, EC 4.6.1.12
   2-phospho-4-(cytidine 5-diphospho)-2-C-methyl-D-erythritol → 2-C-methyl-D-erythritol 2,4-cyclodiphosphate + CMP  (cytoplasm)

6. 2C-methyl-D-erythritol 2,4 cyclodiphosphate dehydratase, EC 1.17.7.1
   2-C-methyl-D-erythritol 2,4-cyclodiphosphate + NADH → 1-hydroxy-2-methyl-2-(E)-butenyl 4-diphosphate + H2O + NAD+  (cytoplasm)

7. 1-hydroxy-2-methyl-2-(E)-butenyl 4-diphosphate reductase (dmpp), EC 1.17.1.2
   1-hydroxy-2-methyl-2-(E)-butenyl 4-diphosphate + H+ + NADH → Dimethylallyl diphosphate + H2O + NAD+  (cytoplasm)

8. prenyl transferase, EC 2.5.1.30
   Farnesyl diphosphate + 4 Isopentenyl diphosphate → all-trans-Heptaprenyl diphosphate + 4 Diphosphate  (cytoplasm)

9. all-trans-Heptaprenyltransferase, EC 2.5.1.90
   all-trans-Heptaprenyl diphosphate + Isopentenyl diphosphate → all-trans-Octaprenyl diphosphate + Diphosphate  (cytoplasm)